One subsystem of R_gnavus (DriesClose/Validation-PaRMMoSaHN), a genome-scale metabolic model of an organism or community that the file does not name: 15 reactions and 4 genes.

- H2O + Glycerone-phosphate -> Phosphate + Glycerone in the cytosol. Glycerone phosphate phosphohydrolase (alkaline optimum) (EC 3.1.3.2), encoded by BPNJPA_07050.
- ATP + L-Glutamate + 10-Formyltetrahydrofolate -> Phosphate + H+ + ADP + 10-Formyl-THF-L-glutamate in the cytosol. 10-Formyltetrahydrofolate:L-glutamate ligase (ADP-forming) (EC 6.3.2.12), encoded by BPNJPA_12205.
- H2O + Thiamine phosphate -> Phosphate + Thiamin in the cytosol. thiamin monophosphate phosphohydrolase (EC 3.1.3.2), encoded by BPNJPA_07050.
- H2O + 4-Nitrophenyl phosphate -> Phosphate + PNP in the cytosol. 4-Nitrophenyl phosphate phosphohydrolase (EC 3.1.3.2), encoded by BPNJPA_07050.
- ABEE + 6-hydroxymethyl dihydropterin -> H2O + Dihydropteroate in the cytosol. 2-amino-4-hydroxy-6-hydroxymethyl-7,8-dihydropteridine:4-aminobenzoate 2-amino-4-hydroxydihydropteridine-6-methenyltransferase (EC 2.5.1.15), no gene assigned.
- ATP + L-Glutamate + Dihydropteroate -> Phosphate + H+ + ADP + Dihydrofolate in the cytosol. 7,8-dihydropteroate:L-glutamate ligase (ADP-forming) (EC 6.3.2.12), encoded by BPNJPA_12205.
- NAD + Tetrahydrofolate <-> H+ + NADH + Dihydrofolate in the cytosol. 5,6,7,8-Tetrahydrofolate:NAD+ oxidoreductase (EC 1.5.1.3, 1.5.1.4), encoded by BPNJPA_03060 or BPNJPA_06420.
- NADP + Tetrahydrofolate <-> H+ + NADPH + Dihydrofolate in the cytosol. 5,6,7,8-Tetrahydrofolate:NADP+ oxidoreductase (EC 1.5.1.3, 1.5.1.4), encoded by BPNJPA_03060 or BPNJPA_06420.
- NAD + Dihydrofolate <-> H+ + NADH + Folate in the cytosol. Dihydrofolate:NAD+ oxidoreductase (EC 1.5.1.3, 1.5.1.4), encoded by BPNJPA_03060 or BPNJPA_06420.
- H+ + NADPH + Folate -> NADP + Dihydrofolate in the cytosol. Dihydrofolate:NADP+ oxidoreductase (EC 1.5.1.3, 1.5.1.4), encoded by BPNJPA_03060 or BPNJPA_06420.
- 2 H+ + 2 NADPH + Folate -> 2 NADP + Tetrahydrofolate in the cytosol. 5,6,7,8-tetrahydrofolate:NADP+ oxidoreductase (EC 1.5.1.3, 1.5.1.4), encoded by BPNJPA_03060 or BPNJPA_06420.
- 2 H+ + 2 NADH + Folate -> 2 NAD + Tetrahydrofolate in the cytosol. 5,6,7,8-Tetrahydrofolate:NAD+ oxidoreductase (EC 1.5.1.3, 1.5.1.4), encoded by BPNJPA_03060 or BPNJPA_06420.
- ABEE + 2-Amino-4-hydroxy-6-hydroxymethyl-7-8-dihydropteridinediphosphate -> PPi + H+ + Dihydropteroate in the cytosol. 2-amino-4-hydroxy-6-hydroxymethyl-7,8-dihydropteridine-diphosphate:4-aminobenzoate 2-amino-4-hydroxydihydropteridine-6-methenyltransferase (EC 2.5.1.15), no gene assigned.
- 3 H2O + 7,8-Dihydroneopterin 3'-triphosphate -> 3 Phosphate + 2 H+ + Dihydroneopterin in the cytosol. 2-Amino-4-hydroxy-6-(erythro-1,2,3-trihydroxypropyl) dihydropteridine triphosphate phosphohydrolase (alkaline optimum) (EC 3.1.3.2, 3.1.3.1), encoded by BPNJPA_07050.
- H2O + ethylphosphate -> Phosphate + Ethanol in the cytosol. alkaline phosphatase (EC 3.1.3.2, 3.1.3.1), encoded by BPNJPA_07050.

Genes: BPNJPA_03060, BPNJPA_06420, BPNJPA_07050, BPNJPA_12205

Subsystem: FOLATE-SYN-GS1